Cardiolipin Biosynthesis CL(i-14:0/a-21:0/i-21:0/i-22:0) (SMP0370860)

Organism: Homo sapiens
Category: Metabolite Pathway / Metabolic

Reactions among these elements:
1. Dihydroxyacetone phosphate + NADH => Glycerol 3-phosphate + NAD; enzyme: Glycerol-3-phosphate dehydrogenase [NAD(+)], cytoplasmic (GPD1)
2. Isotetradecanoyl-CoA + Glycerol 3-phosphate => Coenzyme A + LysoPA(i-14:0/0:0); enzyme: Glycerol-3-phosphate acyltransferase (GPAM)

Proteins:
Glycerol-3-phosphate dehydrogenase [NAD(+)], cytoplasmic (GPD1, P21695); 1-Acyl-sn-glycerol-3-phosphate acyltransferase epsilon (AGPAT5, Q9NUQ2); Phosphatidate cytidylyltransferase 2 (CDS2, O95674); CDP-diacylglycerol--glycerol-3-phosphate 3-phosphatidyltransferase, mitochondrial (PGS1, Q32NB8); Phosphatidylglycerophosphatase and protein-tyrosine phosphatase 1 (PTPMT1, Q8WUK0); Cardiolipin synthase (CRLS1, Q9UJA2); Glycerol-3-phosphate acyltransferase

Genes in the diagram:
GPAM

Metabolites:
Anteisoheneicosanoyl-CoA; CDP-DG(i-14:0/a-21:0); CDP-DG(i-21:0/i-22:0); Coenzyme A; Cytidine monophosphate; Cytidine triphosphate; Dihydroxyacetone phosphate; Glycerol 3-phosphate; Hydrogen Ion; Isotetradecanoyl-CoA; LysoPA(i-14:0/0:0); NAD; NADH; PG(16:0/16:0); Phosphate; Pyrophosphate; Water

Summary:
Cardiolipin (CL) is an important component of the inner mitochondrial membrane where it constitutes about 20% of the total lipid composition. It is essential for the optimal function of numerous enzymes that are involved in mitochondrial energy metabolism (Wikipedia). Cardiolipin biosynthesis occurs mainly in the mitochondria, but there also exists an alternative synthesis route for CDP-diacylglycerol that takes place in the endoplasmic reticulum. This second route may supplement this pathway. All membrane-localized enzymes are coloured dark green in the image. First, dihydroxyacetone phosphate (or glycerone phosphate) from glycolysis is used by the cytosolic enzyme glycerol-3-phosphate dehydrogenase [NAD(+)] to synthesize sn-glycerol 3-phosphate. Second, the mitochondrial outer membrane enzyme glycerol-3-phosphate acyltransferase esterifies an acyl-group to the sn-1 position of sn-glycerol 3-phosphate to form 1-acyl-sn-glycerol 3-phosphate (lysophosphatidic acid or LPA). Third, the enzyme 1-acyl-sn-glycerol-3-phosphate acyltransferase converts LPA into phosphatidic acid (PA or 1,2-diacyl-sn-glycerol 3-phosphate) by esterifying an acyl-group to the sn-2 position of the glycerol backbone. PA is then transferred to the inner mitochondrial membrane to continue cardiolipin synthesis. Fourth, magnesium-dependent phosphatidate cytidylyltransferase catalyzes the conversion of PA into CDP-diacylglycerol. Fifth, CDP-diacylglycerol--glycerol-3-phosphate 3-phosphatidyltransferase synthesizes phosphatidylglycerophosphate (PGP). Sixth, phosphatidylglycerophosphatase and protein-tyrosine phosphatase dephosphorylates PGP to form phosphatidylglycerol (PG). Last, cardiolipin synthase catalyzes the synthesis of cardiolipin by transferring a phosphatidyl group from a second CDP-diacylglycerol to PG. It requires a divalent metal cation cofactor.

References:
PMID 16678169, PMID 21173190, PMID 22409430, PMID 18238778, PMID 16460752, PMID 24549054, PMID 7772607, PMID 14702039, PMID 17974005